Glycerophospholipid metabolism - Pseudoxanthomonas sp. JC1303
KEGG pathway psjc00564
Organism: Pseudoxanthomonas sp. JC1303
The steps and any description are KEGG's general ones. This genome's genes are matched to them by orthology.
Only part of this genome's gene assignments is listed here.
Class: Metabolism > Lipid metabolism

Reactions
- sn-Glycerol 3-phosphate => 1-Acyl-sn-glycerol 3-phosphate. sn-Glycerol 3-phosphate + Acyl-CoA <=> 1-Acyl-sn-glycerol 3-phosphate + CoA (R00851, EC 2.3.1.15). Catalysed by glycerol-3-phosphate O-acyltransferase: plsB (ACORQU_08885).
